# Metabolic pathways - Candida dubliniensis (part 1 of 8)
KEGG pathway cdu01100
Organism: Candida dubliniensis (Eukaryotes > Fungi > Ascomycetes > Pichiomycetes)
Genes are placed on KEGG's reference pathway by orthology. The organism may not use every step.
Class: Pathway map

Fatty acid biosynthesis, elongation (module M00083, complete in this genome):
Step 1: Acetyl-[acyl-carrier protein] + Malonyl-[acyl-carrier protein] <=> Acetoacetyl-[acp]. Acetyl-[acyl-carrier protein] + Malonyl-[acyl-carrier protein] <=> Acetoacetyl-[acp] + CO2 + Acyl-carrier protein (R04355, EC 2.3.1.179, 2.3.1.86). Catalysed by fatty acid synthase subunit alpha, fungi type: CD36_84800; 3-oxoacyl-[acyl-carrier-protein] synthase II: CD36_85040.
Step 2: Acetoacetyl-[acp] <=> (3R)-3-Hydroxybutanoyl-[acyl-carrier protein]. (3R)-3-Hydroxybutanoyl-[acyl-carrier protein] + NADP+ <=> Acetoacetyl-[acp] + NADPH + H+ (R04533, EC 1.1.1.100, 2.3.1.86). Catalysed by 3-oxoacyl-[acyl-carrier protein] reductase: CD36_25810; fatty acid synthase subunit alpha, fungi type: CD36_84800.
Step 3: (3R)-3-Hydroxybutanoyl-[acyl-carrier protein] <=> But-2-enoyl-[acyl-carrier protein]. (3R)-3-Hydroxybutanoyl-[acyl-carrier protein] <=> But-2-enoyl-[acyl-carrier protein] + H2O (R04428, EC 2.3.1.86, 4.2.1.-). Catalysed by fatty acid synthase subunit beta, fungi type: FAS1 (CD36_50220); 3-hydroxyacyl-thioester dehydratase, fungi type: CD36_43050.
Step 4: But-2-enoyl-[acyl-carrier protein] <=> Butyryl-[acp]. Butyryl-[acp] + NADP+ <=> But-2-enoyl-[acyl-carrier protein] + NADPH + H+ (R04430, EC 2.3.1.86, 1.3.1.-). Catalysed by fatty acid synthase subunit beta, fungi type: FAS1; mitochondrial enoyl-[acyl-carrier protein] reductase / trans-2-enoyl-CoA reductase: CD36_11010, CD36_80180.
Step 5: Butyryl-[acp] + Malonyl-[acyl-carrier protein] <=> 3-Oxohexanoyl-[acp]. Butyryl-[acp] + Malonyl-[acyl-carrier protein] <=> 3-Oxohexanoyl-[acp] + CO2 + Acyl-carrier protein (R04952, EC 2.3.1.179, 2.3.1.86). Catalysed by fatty acid synthase subunit alpha, fungi type: CD36_84800; 3-oxoacyl-[acyl-carrier-protein] synthase II: CD36_85040.
Step 6: 3-Oxohexanoyl-[acp] <=> (3R)-3-Hydroxyhexanoyl-[acyl-carrier protein]. (3R)-3-Hydroxyhexanoyl-[acyl-carrier protein] + NADP+ <=> 3-Oxohexanoyl-[acp] + NADPH + H+ (R04953, EC 1.1.1.100, 2.3.1.86). Catalysed by 3-oxoacyl-[acyl-carrier protein] reductase: CD36_25810; fatty acid synthase subunit alpha, fungi type: CD36_84800.
Step 7: (3R)-3-Hydroxyhexanoyl-[acyl-carrier protein] <=> trans-Hex-2-enoyl-[acp]. (3R)-3-Hydroxyhexanoyl-[acyl-carrier protein] <=> trans-Hex-2-enoyl-[acp] + H2O (R04954, EC 2.3.1.86, 4.2.1.-). Catalysed by fatty acid synthase subunit beta, fungi type: FAS1; 3-hydroxyacyl-thioester dehydratase, fungi type: CD36_43050.
Step 8: trans-Hex-2-enoyl-[acp] <=> Hexanoyl-[acp]. Hexanoyl-[acp] + NADP+ <=> trans-Hex-2-enoyl-[acp] + NADPH + H+ (R04956, EC 2.3.1.86, 1.3.1.-). Catalysed by fatty acid synthase subunit beta, fungi type: FAS1; mitochondrial enoyl-[acyl-carrier protein] reductase / trans-2-enoyl-CoA reductase: CD36_11010, CD36_80180.
Step 9: Hexanoyl-[acp] + Malonyl-[acyl-carrier protein] <=> 3-Oxooctanoyl-[acp]. Hexanoyl-[acp] + Malonyl-[acyl-carrier protein] <=> 3-Oxooctanoyl-[acp] + CO2 + Acyl-carrier protein (R04957, EC 2.3.1.179, 2.3.1.86). Catalysed by fatty acid synthase subunit alpha, fungi type: CD36_84800; 3-oxoacyl-[acyl-carrier-protein] synthase II: CD36_85040.
Step 10: 3-Oxooctanoyl-[acp] <=> (3R)-3-Hydroxyoctanoyl-[acyl-carrier protein]. (3R)-3-Hydroxyoctanoyl-[acyl-carrier protein] + NADP+ <=> 3-Oxooctanoyl-[acp] + NADPH + H+ (R04536, EC 1.1.1.100, 2.3.1.86). Catalysed by 3-oxoacyl-[acyl-carrier protein] reductase: CD36_25810; fatty acid synthase subunit alpha, fungi type: CD36_84800.
Step 11: (3R)-3-Hydroxyoctanoyl-[acyl-carrier protein] <=> trans-Oct-2-enoyl-[acp]. (3R)-3-Hydroxyoctanoyl-[acyl-carrier protein] <=> trans-Oct-2-enoyl-[acp] + H2O (R04537, EC 2.3.1.86, 4.2.1.-). Catalysed by fatty acid synthase subunit beta, fungi type: FAS1; 3-hydroxyacyl-thioester dehydratase, fungi type: CD36_43050.
Step 12: trans-Oct-2-enoyl-[acp] <=> Octanoyl-[acp]. Octanoyl-[acp] + NADP+ <=> trans-Oct-2-enoyl-[acp] + NADPH + H+ (R04959, EC 2.3.1.86, 1.3.1.-). Catalysed by fatty acid synthase subunit beta, fungi type: FAS1; mitochondrial enoyl-[acyl-carrier protein] reductase / trans-2-enoyl-CoA reductase: CD36_11010, CD36_80180.
Step 13: Octanoyl-[acp] + Malonyl-[acyl-carrier protein] <=> 3-Oxodecanoyl-[acp]. Octanoyl-[acp] + Malonyl-[acyl-carrier protein] <=> 3-Oxodecanoyl-[acp] + CO2 + Acyl-carrier protein (R04960, EC 2.3.1.179, 2.3.1.86). Catalysed by fatty acid synthase subunit alpha, fungi type: CD36_84800; 3-oxoacyl-[acyl-carrier-protein] synthase II: CD36_85040.
Step 14: 3-Oxodecanoyl-[acp] <=> (3R)-3-Hydroxydecanoyl-[acyl-carrier protein]. (3R)-3-Hydroxydecanoyl-[acyl-carrier protein] + NADP+ <=> 3-Oxodecanoyl-[acp] + NADPH (R04534, EC 1.1.1.100, 2.3.1.86). Catalysed by 3-oxoacyl-[acyl-carrier protein] reductase: CD36_25810; fatty acid synthase subunit alpha, fungi type: CD36_84800.
Step 15: (3R)-3-Hydroxydecanoyl-[acyl-carrier protein] <=> trans-Dec-2-enoyl-[acp]. (3R)-3-Hydroxydecanoyl-[acyl-carrier protein] <=> trans-Dec-2-enoyl-[acp] + H2O (R04535, EC 2.3.1.86, 4.2.1.-). Catalysed by fatty acid synthase subunit beta, fungi type: FAS1; 3-hydroxyacyl-thioester dehydratase, fungi type: CD36_43050.
Step 16: trans-Dec-2-enoyl-[acp] <=> Decanoyl-[acp]. Decanoyl-[acp] + NADP+ <=> trans-Dec-2-enoyl-[acp] + NADPH + H+ (R04962, EC 2.3.1.86, 1.3.1.-). Catalysed by fatty acid synthase subunit beta, fungi type: FAS1; mitochondrial enoyl-[acyl-carrier protein] reductase / trans-2-enoyl-CoA reductase: CD36_11010, CD36_80180.
Step 17: Decanoyl-[acp] + Malonyl-[acyl-carrier protein] <=> 3-Oxododecanoyl-[acp]. Decanoyl-[acp] + Malonyl-[acyl-carrier protein] <=> 3-Oxododecanoyl-[acp] + CO2 + Acyl-carrier protein (R04963, EC 2.3.1.179, 2.3.1.86). Catalysed by fatty acid synthase subunit alpha, fungi type: CD36_84800; 3-oxoacyl-[acyl-carrier-protein] synthase II: CD36_85040.
Step 18: 3-Oxododecanoyl-[acp] <=> (3R)-3-Hydroxydodecanoyl-[acyl-carrier protein]. (3R)-3-Hydroxydodecanoyl-[acyl-carrier protein] + NADP+ <=> 3-Oxododecanoyl-[acp] + NADPH + H+ (R04964, EC 1.1.1.100, 2.3.1.86). Catalysed by 3-oxoacyl-[acyl-carrier protein] reductase: CD36_25810; fatty acid synthase subunit alpha, fungi type: CD36_84800.
Step 19: (3R)-3-Hydroxydodecanoyl-[acyl-carrier protein] <=> trans-Dodec-2-enoyl-[acp]. (3R)-3-Hydroxydodecanoyl-[acyl-carrier protein] <=> trans-Dodec-2-enoyl-[acp] + H2O (R04965, EC 2.3.1.86, 4.2.1.-). Catalysed by fatty acid synthase subunit beta, fungi type: FAS1; 3-hydroxyacyl-thioester dehydratase, fungi type: CD36_43050.
Step 20: trans-Dodec-2-enoyl-[acp] <=> Dodecanoyl-[acyl-carrier protein]. Dodecanoyl-[acyl-carrier protein] + NADP+ <=> trans-Dodec-2-enoyl-[acp] + NADPH + H+ (R04725, EC 2.3.1.86, 1.3.1.-). Catalysed by fatty acid synthase subunit beta, fungi type: FAS1; mitochondrial enoyl-[acyl-carrier protein] reductase / trans-2-enoyl-CoA reductase: CD36_11010, CD36_80180.
Step 21: Dodecanoyl-[acyl-carrier protein] + Malonyl-[acyl-carrier protein] <=> 3-Oxotetradecanoyl-[acp]. Dodecanoyl-[acyl-carrier protein] + Malonyl-[acyl-carrier protein] <=> 3-Oxotetradecanoyl-[acp] + CO2 + Acyl-carrier protein (R04726, EC 2.3.1.179, 2.3.1.86). Catalysed by fatty acid synthase subunit alpha, fungi type: CD36_84800; 3-oxoacyl-[acyl-carrier-protein] synthase II: CD36_85040.
Step 22: 3-Oxotetradecanoyl-[acp] <=> (3R)-3-Hydroxytetradecanoyl-[acyl-carrier protein]. (3R)-3-Hydroxytetradecanoyl-[acyl-carrier protein] + NADP+ <=> 3-Oxotetradecanoyl-[acp] + NADPH + H+ (R04566, EC 1.1.1.100, 2.3.1.86). Catalysed by 3-oxoacyl-[acyl-carrier protein] reductase: CD36_25810; fatty acid synthase subunit alpha, fungi type: CD36_84800.
Step 23: (3R)-3-Hydroxytetradecanoyl-[acyl-carrier protein] <=> trans-Tetradec-2-enoyl-[acp]. (3R)-3-Hydroxytetradecanoyl-[acyl-carrier protein] <=> trans-Tetradec-2-enoyl-[acp] + H2O (R04568, EC 2.3.1.86, 4.2.1.-). Catalysed by fatty acid synthase subunit beta, fungi type: FAS1; 3-hydroxyacyl-thioester dehydratase, fungi type: CD36_43050.
Step 24: trans-Tetradec-2-enoyl-[acp] <=> Tetradecanoyl-[acp]. Tetradecanoyl-[acp] + NADP+ <=> trans-Tetradec-2-enoyl-[acp] + NADPH + H+ (R04967, EC 2.3.1.86, 1.3.1.-). Catalysed by fatty acid synthase subunit beta, fungi type: FAS1; mitochondrial enoyl-[acyl-carrier protein] reductase / trans-2-enoyl-CoA reductase: CD36_11010, CD36_80180.
Step 25: Tetradecanoyl-[acp] + Malonyl-[acyl-carrier protein] <=> 3-Oxohexadecanoyl-[acp]. Tetradecanoyl-[acp] + Malonyl-[acyl-carrier protein] <=> 3-Oxohexadecanoyl-[acp] + CO2 + Acyl-carrier protein (R04968, EC 2.3.1.179, 2.3.1.86). Catalysed by fatty acid synthase subunit alpha, fungi type: CD36_84800; 3-oxoacyl-[acyl-carrier-protein] synthase II: CD36_85040.
Step 26: 3-Oxohexadecanoyl-[acp] <=> (3R)-3-Hydroxypalmitoyl-[acyl-carrier protein]. (3R)-3-Hydroxypalmitoyl-[acyl-carrier protein] + NADP+ <=> 3-Oxohexadecanoyl-[acp] + NADPH + H+ (R04543, EC 1.1.1.100, 2.3.1.86). Catalysed by 3-oxoacyl-[acyl-carrier protein] reductase: CD36_25810; fatty acid synthase subunit alpha, fungi type: CD36_84800.
Step 27: (3R)-3-Hydroxypalmitoyl-[acyl-carrier protein] <=> trans-Hexadec-2-enoyl-[acp]. (3R)-3-Hydroxypalmitoyl-[acyl-carrier protein] <=> trans-Hexadec-2-enoyl-[acp] + H2O (R04544, EC 2.3.1.86, 4.2.1.-). Catalysed by fatty acid synthase subunit beta, fungi type: FAS1; 3-hydroxyacyl-thioester dehydratase, fungi type: CD36_43050.
Step 28: trans-Hexadec-2-enoyl-[acp] <=> Hexadecanoyl-[acp]. Hexadecanoyl-[acp] + NADP+ <=> trans-Hexadec-2-enoyl-[acp] + NADPH + H+ (R04970, EC 2.3.1.86, 1.3.1.-). Catalysed by fatty acid synthase subunit beta, fungi type: FAS1; mitochondrial enoyl-[acyl-carrier protein] reductase / trans-2-enoyl-CoA reductase: CD36_11010, CD36_80180.

Ergocalciferol biosynthesis, FPP => ergosterol/ergocalciferol (module M00102, complete in this genome):
Step 1: trans,trans-Farnesyl diphosphate <=> Presqualene diphosphate. 2 trans,trans-Farnesyl diphosphate <=> Diphosphate + Presqualene diphosphate (R00702, EC 2.5.1.21). Catalysed by farnesyl-diphosphate farnesyltransferase: ERG9 (CD36_22740).
Step 2: Presqualene diphosphate <=> Squalene. Presqualene diphosphate + NADPH + H+ <=> Diphosphate + Squalene + NADP+ (R02872, EC 2.5.1.21). Catalysed by farnesyl-diphosphate farnesyltransferase: ERG9.
Step 3: Squalene <=> (S)-2,3-Epoxysqualene. Squalene + Oxygen + [Reduced NADPH---hemoprotein reductase] <=> (S)-2,3-Epoxysqualene + [Oxidized NADPH---hemoprotein reductase] + H2O (R02874, EC 1.14.14.17). Catalysed by squalene monooxygenase: CD36_08100.
Step 4: (S)-2,3-Epoxysqualene <=> Lanosterol (R03199, EC 5.4.99.7). Catalysed by lanosterol synthase: ERG7 (CD36_17130).
Step 5: Lanosterol <=> 4,4-Dimethyl-5alpha-cholesta-8,14,24-trien-3beta-ol. Lanosterol + 3 [Reduced NADPH---hemoprotein reductase] + 3 Oxygen <=> 4,4-Dimethyl-5alpha-cholesta-8,14,24-trien-3beta-ol + Formate + 3 [Oxidized NADPH---hemoprotein reductase] + 4 H2O (R05640, EC 1.14.14.154). Catalysed by sterol 14alpha-demethylase: ERG11 (CD36_50660).
Step 6: 4,4-Dimethyl-5alpha-cholesta-8,14,24-trien-3beta-ol <=> 14-Demethyllanosterol. 14-Demethyllanosterol + NADP+ <=> 4,4-Dimethyl-5alpha-cholesta-8,14,24-trien-3beta-ol + NADPH + H+ (R05639, EC 1.3.1.70). Catalysed by Delta14-sterol reductase: CD36_23520.
Step 7: 14-Demethyllanosterol <=> 4alpha-Methylzymosterol-4-carboxylate. 14-Demethyllanosterol + 6 Ferrocytochrome b5 + 3 Oxygen + 6 H+ <=> 4alpha-Methylzymosterol-4-carboxylate + 6 Ferricytochrome b5 + 4 H2O (R07509, EC 1.14.18.9). Catalysed by methylsterol monooxygenase: CD36_27330, CD36_41530.
Step 8: 4alpha-Methylzymosterol-4-carboxylate <=> 3-Keto-4-methylzymosterol. 4alpha-Methylzymosterol-4-carboxylate + NADP+ <=> 3-Keto-4-methylzymosterol + NADPH + H+ + CO2 (R07494, EC 1.1.1.170). Catalysed by sterol-4alpha-carboxylate 3-dehydrogenase (decarboxylating): ERG26 (CD36_45790).
Step 9: 3-Keto-4-methylzymosterol <=> 4alpha-Methylzymosterol. 3-Keto-4-methylzymosterol + NADPH + H+ <=> 4alpha-Methylzymosterol + NADP+ (R07495, EC 1.1.1.270). Catalysed by 3-keto steroid reductase: ERG27 (CD36_26140).
Step 10: 4alpha-Methylzymosterol <=> 4alpha-Carboxy-5alpha-cholesta-8,24-dien-3beta-ol. 4alpha-Methylzymosterol + 6 Ferrocytochrome b5 + 3 Oxygen + 6 H+ <=> 4alpha-Carboxy-5alpha-cholesta-8,24-dien-3beta-ol + 6 Ferricytochrome b5 + 4 H2O (R12403, EC 1.14.18.9). Catalysed by methylsterol monooxygenase: CD36_27330, CD36_41530.
Step 11: 4alpha-Carboxy-5alpha-cholesta-8,24-dien-3beta-ol <=> Zymosterone. 4alpha-Carboxy-5alpha-cholesta-8,24-dien-3beta-ol + NADP+ <=> Zymosterone + NADPH + H+ + CO2 (R12404, EC 1.1.1.170). Catalysed by sterol-4alpha-carboxylate 3-dehydrogenase (decarboxylating): ERG26.
Step 12: Zymosterone <=> Zymosterol. Zymosterone + NADPH + H+ <=> Zymosterol + NADP+ (R12405, EC 1.1.1.270). Catalysed by 3-keto steroid reductase: ERG27.
Step 13: Zymosterol <=> Fecosterol. S-Adenosyl-L-methionine + Zymosterol <=> S-Adenosyl-L-homocysteine + Fecosterol (R04427, EC 2.1.1.41). Catalysed by sterol 24-C-methyltransferase: ERG6 (CD36_82130).
Step 14: Fecosterol <=> Episterol (R07497). Catalysed by C-8 sterol isomerase: CD36_00750.
Step 15: Episterol <=> 5-Dehydroepisterol. Episterol + 2 Ferrocytochrome b5 + Oxygen + 2 H+ <=> 5-Dehydroepisterol + 2 Ferricytochrome b5 + 2 H2O (R07491, EC 1.14.19.20). Catalysed by Delta7-sterol 5-desaturase: ERG3 (CD36_04520).
Step 16: 5-Dehydroepisterol <=> Ergosta-5,7,22,24(28)-tetraen-3beta-ol. 5-Dehydroepisterol + NADPH + H+ + Oxygen <=> Ergosta-5,7,22,24(28)-tetraen-3beta-ol + NADP+ + 2 H2O (R07506, EC 1.14.19.41). Catalysed by sterol 22-desaturase: CD36_72510.
Step 17: Ergosta-5,7,22,24(28)-tetraen-3beta-ol <=> Ergosterol. Ergosterol + NADP+ <=> Ergosta-5,7,22,24(28)-tetraen-3beta-ol + NADPH + H+ (R05641, EC 1.3.1.71). Catalysed by Delta24(24(1))-sterol reductase: CD36_80690.
Step 18: Ergosterol <=> Vitamin D2. Ergosterol + hn <=> Vitamin D2 (R03677). Non-enzymatic.

N-glycan precursor biosynthesis (module M00055, complete in this genome):
Step 1: Dolichyl phosphate <=> N-Acetyl-D-glucosaminyldiphosphodolichol. UDP-N-acetyl-alpha-D-glucosamine + Dolichyl phosphate <=> UMP + N-Acetyl-D-glucosaminyldiphosphodolichol (R05969, EC 2.7.8.15). Catalysed by UDP-N-acetylglucosamine--dolichyl-phosphate N-acetylglucosaminephosphotransferase: CD36_22170.
Step 2: N-Acetyl-D-glucosaminyldiphosphodolichol <=> N,N'-Chitobiosyldiphosphodolichol. UDP-N-acetyl-D-glucosamine + N-Acetyl-D-glucosaminyldiphosphodolichol <=> UDP + N,N'-Chitobiosyldiphosphodolichol (R05970, EC 2.4.1.141). Catalysed by beta-1,4-N-acetylglucosaminyltransferase: CD36_00760; beta-1,4-N-acetylglucosaminyltransferase: CD36_24570.
Step 3: N,N'-Chitobiosyldiphosphodolichol <=> (GlcNAc)2 (Man)1 (PP-Dol)1. GDP-D-mannose + N,N'-Chitobiosyldiphosphodolichol <=> GDP + G00003 (R05972, EC 2.4.1.142). Catalysed by beta-1,4-mannosyltransferase: CD36_45550.
Step 4: (GlcNAc)2 (Man)1 (PP-Dol)1 <=> (GlcNAc)2 (Man)2 (PP-Dol)1. GDP-D-mannose + G00003 <=> GDP + G00004 (R05973, EC 2.4.1.132). Catalysed by alpha-1,3/alpha-1,6-mannosyltransferase: CD36_64500.
Step 5: (GlcNAc)2 (Man)2 (PP-Dol)1 <=> (GlcNAc)2 (Man)3 (PP-Dol)1. GDP-D-mannose + G00004 <=> GDP + G00005 (R06238, EC 2.4.1.257). Catalysed by alpha-1,3/alpha-1,6-mannosyltransferase: CD36_64500.
Step 6: (GlcNAc)2 (Man)3 (PP-Dol)1 <=> (GlcNAc)2 (Man)4 (PP-Dol)1. G00005 + GDP-D-mannose <=> G10526 + GDP (R06127, EC 2.4.1.131). Catalysed by alpha-1,2-mannosyltransferase: CD36_62460.
Step 7: (GlcNAc)2 (Man)4 (PP-Dol)1 <=> (GlcNAc)2 (Man)5 (PP-Dol)1. G10526 + GDP-D-mannose <=> G00006 + GDP (R06128, EC 2.4.1.131). Catalysed by alpha-1,2-mannosyltransferase: CD36_62460.
Step 8: (GlcNAc)2 (Man)5 (PP-Dol)1 <=> (GlcNAc)2 (Man)6 (PP-Dol)1. Dolichyl phosphate D-mannose + G00006 <=> Dolichyl phosphate + G10595 (R06258, EC 2.4.1.258). Catalysed by alpha-1,3-mannosyltransferase: CD36_64690.
Step 9: (GlcNAc)2 (Man)6 (PP-Dol)1 <=> (GlcNAc)2 (Man)7 (PP-Dol)1. Dolichyl phosphate D-mannose + G10595 <=> Dolichyl phosphate + G10596 (R06259, EC 2.4.1.259). Catalysed by alpha-1,2-mannosyltransferase: CD36_06790.
Step 10: (GlcNAc)2 (Man)7 (PP-Dol)1 <=> (GlcNAc)2 (Man)8 (PP-Dol)1. Dolichyl phosphate D-mannose + G10596 <=> Dolichyl phosphate + G10597 (R06260, EC 2.4.1.260). Catalysed by alpha-1,6-mannosyltransferase: CD36_72630.
Step 11: (GlcNAc)2 (Man)8 (PP-Dol)1 <=> (GlcNAc)2 (Man)9 (PP-Dol)1. Dolichyl phosphate D-mannose + G10597 <=> Dolichyl phosphate + G00007 (R06261, EC 2.4.1.261). Catalysed by alpha-1,2-mannosyltransferase: CD36_06790.
Step 12: From the substrate of step 1: Dolichyl phosphate <=> Dolichyl beta-D-glucosyl phosphate. UDP-glucose + Dolichyl phosphate <=> UDP + Dolichyl beta-D-glucosyl phosphate (R01005, EC 2.4.1.117). Catalysed by dolichyl-phosphate beta-glucosyltransferase: CD36_27850.
Step 13: Dolichyl beta-D-glucosyl phosphate + (GlcNAc)2 (Man)9 (PP-Dol)1 <=> (Glc)1 (GlcNAc)2 (Man)9 (PP-Dol)1. Dolichyl D-glucosyl phosphate + G00007 <=> Dolichyl phosphate + G10598 (R06262, EC 2.4.1.267). Catalysed by alpha-1,3-glucosyltransferase: CD36_32420.
Step 14: (Glc)1 (GlcNAc)2 (Man)9 (PP-Dol)1 <=> (Glc)2 (GlcNAc)2 (Man)9 (PP-Dol)1. Dolichyl D-glucosyl phosphate + G10598 <=> Dolichyl phosphate + G10599 (R06263, EC 2.4.1.265). Catalysed by alpha-1,3-glucosyltransferase: CD36_81750.
Step 15: (Glc)2 (GlcNAc)2 (Man)9 (PP-Dol)1 <=> (Glc)3 (GlcNAc)2 (Man)9 (PP-Dol)1. Dolichyl D-glucosyl phosphate + G10599 <=> Dolichyl phosphate + G00008 (R06264, EC 2.4.1.256). Catalysed by alpha-1,2-glucosyltransferase: CD36_85320.

Citrate cycle (TCA cycle, Krebs cycle) (module M00009, complete in this genome):
Step 1: Acetyl-CoA + Oxaloacetate <=> Citrate. Citrate + CoA <=> Acetyl-CoA + H2O + Oxaloacetate (R00351, EC 2.3.3.1). Catalysed by citrate synthase: CD36_28700.
Step 2: Citrate <=> Isocitrate. Citrate <=> cis-Aconitate + H2O (R01325, EC 4.2.1.3). Catalysed by aconitate hydratase: CD36_33840. Then: Isocitrate <=> cis-Aconitate + H2O (R01900, EC 4.2.1.3). Catalysed by aconitate hydratase: CD36_33840. Alternatively: Citrate <=> Isocitrate (R01324, EC 4.2.1.3). Catalysed by aconitate hydratase: CD36_33840.
Step 3: Isocitrate <=> 2-Oxoglutarate. Isocitrate + NADP+ <=> Oxalosuccinate + NADPH + H+ (R01899, EC 1.1.1.42). Catalysed by isocitrate dehydrogenase: CD36_20310, CD36_27320. Then: Oxalosuccinate <=> 2-Oxoglutarate + CO2 (R00268, EC 1.1.1.42). Catalysed by isocitrate dehydrogenase: CD36_20310, CD36_27320. Alternatively: Isocitrate + NADP+ <=> 2-Oxoglutarate + CO2 + NADPH + H+ (R00267, EC 1.1.1.42). Catalysed by isocitrate dehydrogenase: CD36_20310, CD36_27320. Alternatively: Isocitrate + NAD+ <=> 2-Oxoglutarate + CO2 + NADH + H+ (R00709, EC 1.1.1.41). Catalysed by isocitrate dehydrogenase (NAD+): CD36_09070, CD36_17850.
Step 4: 2-Oxoglutarate + Enzyme N6-(lipoyl)lysine => [Dihydrolipoyllysine-residue succinyltransferase] S-succinyldihydrolipoyllysine. 2-Oxoglutarate + Thiamin diphosphate <=> 3-Carboxy-1-hydroxypropyl-ThPP + CO2 (R00621, EC 1.2.4.2). Catalysed by 2-oxoglutarate dehydrogenase E1 component: CD36_80800. Then: 3-Carboxy-1-hydroxypropyl-ThPP + Enzyme N6-(lipoyl)lysine <=> [Dihydrolipoyllysine-residue succinyltransferase] S-succinyldihydrolipoyllysine + Thiamin diphosphate (R03316, EC 1.2.4.2). Catalysed by 2-oxoglutarate dehydrogenase E1 component: CD36_80800. Alternatively: 2-Oxoglutarate + Enzyme N6-(lipoyl)lysine <=> [Dihydrolipoyllysine-residue succinyltransferase] S-succinyldihydrolipoyllysine + CO2 (R01700, EC 1.2.4.2). Catalysed by 2-oxoglutarate dehydrogenase E1 component: CD36_80800.
Step 5: [Dihydrolipoyllysine-residue succinyltransferase] S-succinyldihydrolipoyllysine => Succinyl-CoA + Enzyme N6-(dihydrolipoyl)lysine. Succinyl-CoA + Enzyme N6-(dihydrolipoyl)lysine <=> CoA + [Dihydrolipoyllysine-residue succinyltransferase] S-succinyldihydrolipoyllysine (R02570, EC 2.3.1.61). Catalysed by 2-oxoglutarate dehydrogenase E2 component (dihydrolipoamide succinyltransferase): CD36_33050.
Step 6: Enzyme N6-(dihydrolipoyl)lysine <=> Enzyme N6-(lipoyl)lysine. Enzyme N6-(dihydrolipoyl)lysine + NAD+ <=> Enzyme N6-(lipoyl)lysine + NADH + H+ (R07618, EC 1.8.1.4). Catalysed by dihydrolipoyl dehydrogenase: CD36_33030.
Step 7: Succinyl-CoA <=> Succinate. GTP + Succinate + CoA <=> GDP + Orthophosphate + Succinyl-CoA (R00432, EC 6.2.1.4). Catalysed by succinyl-CoA synthetase alpha subunit: CD36_01550; succinyl-CoA synthetase beta subunit: CD36_32310. Alternatively: ITP + Succinate + CoA <=> IDP + Orthophosphate + Succinyl-CoA (R00727, EC 6.2.1.4). Catalysed by succinyl-CoA synthetase alpha subunit: CD36_01550; succinyl-CoA synthetase beta subunit: CD36_32310.
Step 8: Succinate <=> Fumarate. Quinone + Succinate <=> Hydroquinone + Fumarate (R02164, EC 1.3.5.1). Catalysed by succinate dehydrogenase (ubiquinone) flavoprotein subunit: CD36_05000, CD36_46090; succinate dehydrogenase (ubiquinone) iron-sulfur subunit: CD36_30410; succinate dehydrogenase (ubiquinone) cytochrome b560 subunit: CD36_16550; succinate dehydrogenase (ubiquinone) membrane anchor subunit: CD36_03670, CD36_54880.
Step 9: Fumarate <=> (S)-Malate. (S)-Malate <=> Fumarate + H2O (R01082, EC 4.2.1.2). Catalysed by fumarate hydratase, class II: CD36_29890, CD36_87520.
Step 10: (S)-Malate <=> Oxaloacetate. (S)-Malate + NAD+ <=> Oxaloacetate + NADH + H+ (R00342, EC 1.1.1.37). Catalysed by malate dehydrogenase: CD36_24490, CD36_25650, CD36_41790.

Pentose phosphate pathway (Pentose phosphate cycle) (module M00004, complete in this genome):
Step 1: beta-D-Glucose 6-phosphate <=> D-Glucono-1,5-lactone 6-phosphate. beta-D-Glucose 6-phosphate + NADP+ <=> D-Glucono-1,5-lactone 6-phosphate + NADPH + H+ (R02736, EC 1.1.1.363, 1.1.1.49). Catalysed by glucose-6-phosphate 1-dehydrogenase: CD36_08460. Alternatively: beta-D-Glucose 6-phosphate + NAD+ <=> D-Glucono-1,5-lactone 6-phosphate + NADH + H+ (R10907, EC 1.1.1.363). Catalysed by glucose-6-phosphate 1-dehydrogenase: CD36_08460.
Step 2: D-Glucono-1,5-lactone 6-phosphate <=> 6-Phospho-D-gluconate. D-Glucono-1,5-lactone 6-phosphate + H2O <=> 6-Phospho-D-gluconate (R02035, EC 3.1.1.31). Catalysed by 6-phosphogluconolactonase: CD36_24040, CD36_32240.
Step 3: 6-Phospho-D-gluconate <=> D-Ribulose 5-phosphate. 6-Phospho-D-gluconate + NADP+ <=> D-Ribulose 5-phosphate + CO2 + NADPH + H+ (R01528, EC 1.1.1.44). Catalysed by 6-phosphogluconate dehydrogenase: CD36_12850. Alternatively: 6-Phospho-D-gluconate + NAD+ <=> D-Ribulose 5-phosphate + CO2 + NADH + H+ (R10221, EC 1.1.1.343). Catalysed by 6-phosphogluconate dehydrogenase: CD36_12850.
Step 4: D-Ribulose 5-phosphate <=> D-Xylulose 5-phosphate (R01529, EC 5.1.3.1). Catalysed by ribulose-phosphate 3-epimerase: CD36_70360.
Step 5: From the product of step 3: D-Ribulose 5-phosphate <=> D-Ribose 5-phosphate. D-Ribose 5-phosphate <=> D-Ribulose 5-phosphate (R01056, EC 5.3.1.6). Catalysed by ribose 5-phosphate isomerase A: CD36_81400.
Step 6: D-Ribose 5-phosphate + D-Xylulose 5-phosphate <=> Sedoheptulose 7-phosphate + D-Glyceraldehyde 3-phosphate. Sedoheptulose 7-phosphate + D-Glyceraldehyde 3-phosphate <=> D-Ribose 5-phosphate + D-Xylulose 5-phosphate (R01641, EC 2.2.1.1). Catalysed by transketolase: CD36_07840.
Step 7: Sedoheptulose 7-phosphate + D-Glyceraldehyde 3-phosphate <=> D-Erythrose 4-phosphate + D-Fructose 6-phosphate (R08575, EC 2.2.1.2). Catalysed by transaldolase: CD36_28930.
Step 8: D-Erythrose 4-phosphate + D-Xylulose 5-phosphate <=> D-Fructose 6-phosphate + D-Glyceraldehyde 3-phosphate. D-Fructose 6-phosphate + D-Glyceraldehyde 3-phosphate <=> D-Erythrose 4-phosphate + D-Xylulose 5-phosphate (R01067, EC 2.2.1.1). Catalysed by transketolase: CD36_07840.
Step 9: D-Fructose 6-phosphate <=> alpha-D-Glucose 6-phosphate. alpha-D-Glucose 6-phosphate <=> D-Fructose 6-phosphate (R13199, EC 5.3.1.9). Catalysed by glucose-6-phosphate isomerase: CD36_31840.
Step 10: alpha-D-Glucose 6-phosphate <=> beta-D-Glucose 6-phosphate (R02739, EC 5.1.3.15, 5.3.1.9). Catalysed by glucose-6-phosphate 1-epimerase: CD36_51100; glucose-6-phosphate isomerase: CD36_31840.

Valine/isoleucine biosynthesis, pyruvate => valine / 2-oxobutanoate => isoleucine (module M00019, complete in this genome):
Step 1: Pyruvate <=> (S)-2-Acetolactate. (S)-2-Acetolactate + CO2 <=> 2 Pyruvate (R00226, EC 2.2.1.6). Catalysed by acetolactate synthase I/II/III large subunit: CD36_82300; acetolactate synthase I/III small subunit: CD36_41380.
Step 2: (S)-2-Acetolactate <=> 3-Hydroxy-3-methyl-2-oxobutanoic acid (R05071, EC 1.1.1.86). Catalysed by ketol-acid reductoisomerase: CD36_60880.
Step 3: 3-Hydroxy-3-methyl-2-oxobutanoic acid => (R)-2,3-Dihydroxy-3-methylbutanoate. (R)-2,3-Dihydroxy-3-methylbutanoate + NADP+ <=> 3-Hydroxy-3-methyl-2-oxobutanoic acid + NADPH + H+ (R04440, EC 1.1.1.86). Catalysed by ketol-acid reductoisomerase: CD36_60880.
- Alternative to steps 2-3: (S)-2-Acetolactate => (R)-2,3-Dihydroxy-3-methylbutanoate. (R)-2,3-Dihydroxy-3-methylbutanoate + NADP+ <=> (S)-2-Acetolactate + NADPH + H+ (R04439, EC 1.1.1.86). Catalysed by ketol-acid reductoisomerase: CD36_60880.
Step 4: (R)-2,3-Dihydroxy-3-methylbutanoate <=> 3-Methyl-2-oxobutanoic acid. (R)-2,3-Dihydroxy-3-methylbutanoate <=> 3-Methyl-2-oxobutanoic acid + H2O (R04441, EC 4.2.1.9). Catalysed by dihydroxy-acid dehydratase: CD36_55010.
Step 5: 3-Methyl-2-oxobutanoic acid <=> L-Valine. L-Valine + 2-Oxoglutarate <=> 3-Methyl-2-oxobutanoic acid + L-Glutamate (R01214, EC 2.6.1.42). Catalysed by branched-chain amino acid aminotransferase: CD36_18880, CD36_85560.
Step 6: New starting compound: 2-Oxobutanoate <=> (S)-2-Aceto-2-hydroxybutanoate. Pyruvate + 2-Oxobutanoate <=> (S)-2-Aceto-2-hydroxybutanoate + CO2 (R08648, EC 2.2.1.6). Catalysed by acetolactate synthase I/II/III large subunit: CD36_82300; acetolactate synthase I/III small subunit: CD36_41380.
Step 7: (S)-2-Aceto-2-hydroxybutanoate <=> (R)-3-Hydroxy-3-methyl-2-oxopentanoate (R05069, EC 1.1.1.86). Catalysed by ketol-acid reductoisomerase: CD36_60880.
Step 8: (R)-3-Hydroxy-3-methyl-2-oxopentanoate => (R)-2,3-Dihydroxy-3-methylpentanoate. (R)-2,3-Dihydroxy-3-methylpentanoate + NADP+ <=> (R)-3-Hydroxy-3-methyl-2-oxopentanoate + NADPH + H+ (R05068, EC 1.1.1.86). Catalysed by ketol-acid reductoisomerase: CD36_60880.
Step 9: (R)-2,3-Dihydroxy-3-methylpentanoate <=> (S)-3-Methyl-2-oxopentanoic acid. (R)-2,3-Dihydroxy-3-methylpentanoate <=> (S)-3-Methyl-2-oxopentanoic acid + H2O (R05070, EC 4.2.1.9). Catalysed by dihydroxy-acid dehydratase: CD36_55010.
Step 10: (S)-3-Methyl-2-oxopentanoic acid <=> L-Isoleucine. L-Isoleucine + 2-Oxoglutarate <=> (S)-3-Methyl-2-oxopentanoic acid + L-Glutamate (R02199, EC 2.6.1.42). Catalysed by branched-chain amino acid aminotransferase: CD36_18880, CD36_85560.

Histidine biosynthesis, PRPP => histidine (module M00026, complete in this genome):
Step 1: 5-Phospho-alpha-D-ribose 1-diphosphate <=> 1-(5-Phospho-D-ribosyl)-ATP. 1-(5-Phospho-D-ribosyl)-ATP + Diphosphate <=> ATP + 5-Phospho-alpha-D-ribose 1-diphosphate (R01071, EC 2.4.2.17). Catalysed by ATP phosphoribosyltransferase: HIS1 (CD36_54920).
Step 2: 1-(5-Phospho-D-ribosyl)-ATP <=> Phosphoribosyl-AMP. 1-(5-Phospho-D-ribosyl)-ATP + H2O <=> Phosphoribosyl-AMP + Diphosphate (R04035, EC 3.6.1.31). Catalysed by phosphoribosyl-ATP pyrophosphohydrolase / phosphoribosyl-AMP cyclohydrolase / histidinol dehydrogenase: HIS4 (CD36_40210).
Step 3: Phosphoribosyl-AMP <=> 5-(5-Phospho-D-ribosylaminoformimino)-1-(5-phosphoribosyl)-imidazole-4-carboxamide. Phosphoribosyl-AMP + H2O <=> 5-(5-Phospho-D-ribosylaminoformimino)-1-(5-phosphoribosyl)-imidazole-4-carboxamide (R04037, EC 3.5.4.19). Catalysed by phosphoribosyl-ATP pyrophosphohydrolase / phosphoribosyl-AMP cyclohydrolase / histidinol dehydrogenase: HIS4.
Step 4: 5-(5-Phospho-D-ribosylaminoformimino)-1-(5-phosphoribosyl)-imidazole-4-carboxamide <=> N-(5'-Phospho-D-1'-ribulosylformimino)-5-amino-1-(5''-phospho-D-ribosyl)-4-imidazolecarboxamide (R04640, EC 5.3.1.16). Catalysed by phosphoribosylformimino-5-aminoimidazole carboxamide ribotide isomerase: CD36_45250.
Step 5: N-(5'-Phospho-D-1'-ribulosylformimino)-5-amino-1-(5''-phospho-D-ribosyl)-4-imidazolecarboxamide <=> D-erythro-1-(Imidazol-4-yl)glycerol 3-phosphate. N-(5'-Phospho-D-1'-ribulosylformimino)-5-amino-1-(5''-phospho-D-ribosyl)-4-imidazolecarboxamide + L-Glutamine <=> D-erythro-1-(Imidazol-4-yl)glycerol 3-phosphate + 1-(5'-Phosphoribosyl)-5-amino-4-imidazolecarboxamide + L-Glutamate (R04558, EC 4.3.2.10). Catalysed by imidazole glycerol-phosphate synthase: HIS7 (CD36_73390).
Step 6: D-erythro-1-(Imidazol-4-yl)glycerol 3-phosphate <=> 3-(Imidazol-4-yl)-2-oxopropyl phosphate. D-erythro-1-(Imidazol-4-yl)glycerol 3-phosphate <=> 3-(Imidazol-4-yl)-2-oxopropyl phosphate + H2O (R03457, EC 4.2.1.19). Catalysed by imidazoleglycerol-phosphate dehydratase: CD36_19370.
Step 7: 3-(Imidazol-4-yl)-2-oxopropyl phosphate <=> L-Histidinol phosphate. L-Histidinol phosphate + 2-Oxoglutarate <=> 3-(Imidazol-4-yl)-2-oxopropyl phosphate + L-Glutamate (R03243, EC 2.6.1.9). Catalysed by histidinol-phosphate aminotransferase: HIS5 (CD36_40700).
Step 8: L-Histidinol phosphate <=> L-Histidinol. L-Histidinol phosphate + H2O <=> L-Histidinol + Orthophosphate (R03013, EC 3.1.3.15). Catalysed by histidinol-phosphatase (PHP family): CD36_73290.
Step 9: L-Histidinol <=> L-Histidinal. L-Histidinol + NAD+ <=> L-Histidinal + NADH + H+ (R03012, EC 1.1.1.23). Catalysed by phosphoribosyl-ATP pyrophosphohydrolase / phosphoribosyl-AMP cyclohydrolase / histidinol dehydrogenase: HIS4.
Step 10: L-Histidinal <=> L-Histidine. L-Histidinal + H2O + NAD+ <=> L-Histidine + NADH + H+ (R01163, EC 1.1.1.23). Catalysed by phosphoribosyl-ATP pyrophosphohydrolase / phosphoribosyl-AMP cyclohydrolase / histidinol dehydrogenase: HIS4.

Lysine biosynthesis, AAA pathway, 2-oxoglutarate => 2-aminoadipate => lysine (module M00030, complete in this genome):
Step 1: 2-Oxoglutarate + Acetyl-CoA <=> (R)-2-Hydroxybutane-1,2,4-tricarboxylate. Acetyl-CoA + H2O + 2-Oxoglutarate <=> (R)-2-Hydroxybutane-1,2,4-tricarboxylate + CoA (R00271, EC 2.3.3.14). Catalysed by homocitrate synthase: CD36_04470, CD36_19070.
Step 2: (R)-2-Hydroxybutane-1,2,4-tricarboxylate <=> (Z)-But-1-ene-1,2,4-tricarboxylate. (R)-2-Hydroxybutane-1,2,4-tricarboxylate <=> (Z)-But-1-ene-1,2,4-tricarboxylate + H2O (R03444, EC 4.2.1.-). Catalysed by homoaconitase: CD36_31190.
